Generated by homology with MetaCyc database (JunGeng/Microbiota-D3): TCA cycle VIII (helicobacter)
Organism: Coprococcus eutactus ATCC 27759
3 reactions and 5 genes.

1. fumarase;fumarate hydratase;fumarase C;fumarase A;fumarase B (FUMHYDR-RXN), EC 4.2.1.2
   (S)-malate <=> fumarate + H2O  (system)
   Genes: NQ536_RS00045

2. citrate synthase (CITSYN-RXN), EC 2.3.3.16, 2.3.3.1
   acetyl-CoA + oxaloacetate + H2O => citrate + CoA + H+  (system)
   Genes: NQ536_RS10545 or NQ536_RS00585 or NQ536_RS11665

3. isocitrate dehydrogenase;NADP-dependent isocitrate dehydrogenase;NADP+-dependent isocitrate dehydrogenase (ISOCITDEH-RXN), EC 1.1.1.42
   NADP+ + D-threo-isocitrate <=> 2-oxoglutarate + CO2 + NADPH  (system)
   Genes: NQ536_RS03925

Genes: NQ536_RS00045, NQ536_RS10545, NQ536_RS00585, NQ536_RS11665, NQ536_RS03925